Fructose and mannose metabolism in Clostridioides difficile QCD 76w55
Subsystem of AGORA2 Clostridioides difficile QCD 76w55, a genome-scale metabolic model of Clostridioides difficile QCD 76w55, version 2.01. It holds 17 reactions and 35 genes.

1. ATP:D-allose 6-phosphotransferase
   D-Allose + ATP <=> ADP + D-Allose 6-phosphate + H+  (cytosol)
   Genes: WP_009889474.1

2. ATP:erythritol 4-phosphotransferase
   ATP + Erythritol <=> ADP + D-Erythritol 4-phosphate  (cytosol)
   Genes: UAA_RS0208620 or WP_009892769.1 or glpK [WP_009893012.1] or UAA_RS0205740

3. D-Fructose 1-Phosphate D-Glyceraldehyde-3-Phosphate-Lyase, EC 4.1.2.13
   D-Fructose 1-phosphate <=> Dihydroxyacetone phosphate + D-Glyceraldehyde  (cytosol)
   Genes: UAA_RS0203735 or UAA_RS0217575
   Rhea 30854; KEGG R02568; MetaNetX MNXR99460

4. Triokinase, EC 2.7.1.28
   ATP + D-Glyceraldehyde => ADP + Glyceraldehyde 3-phosphate + H+  (cytosol)
   Genes: UAA_RS0217270 or WP_009891405.1
   KEGG R01059; MetaNetX MNXR104940

5. Fructose-2, 6-Bisphosphate 2-Phosphatase, EC 3.1.3.46
   beta-D-fructofuranose 2,6-bisphosphate(4-) + H2O => D-Fructose 6-phosphate + phosphate  (cytosol)
   Genes: UAA_RS0214685
   KEGG R02731; MetaNetX MNXR99466

6. ADP:D-fructose-6-phosphate 1-phosphotransferase
   ADP + D-Fructose 6-phosphate <=> AMP + D-Fructose 1,6-bisphosphate + H+  (cytosol)
   Genes: UAA_RS0203335 or WP_009888156.1

7. mannitol-1-phosphate 5-dehydrogenase, EC 1.1.1.17
   D-Mannitol 1-phosphate + NAD+ <=> D-Fructose 6-phosphate + H+ + NADH  (cytosol)
   Genes: (WP_009893584.1 or UAA_RS0213610) or (WP_009893584.1 or UAA_RS0213610)
   MetaNetX MNXR83262

8. Mannose-6-Phosphate Isomerase, EC 5.3.1.8
   D-Mannose 6-phosphate <=> D-Fructose 6-phosphate  (cytosol)
   Genes: UAA_RS0214475 or manA [WP_004454782.1]
   KEGG R01819; MetaNetX MNXR101382

9. sorbitol-6-phosphate dehydrogenase, EC 1.1.1.140
   NAD+ + D-Sorbitol 6-phosphate <=> D-Fructose 6-phosphate + H+ + NADH  (cytosol)
   Genes: (UAA_RS0205880 or UAA_RS0214065) or (UAA_RS0214065 or UAA_RS0205880)
   MetaNetX MNXR84172

10. Fucokinase, EC 2.7.1.52
   ATP + L-fucose => ADP + L-Fucose 1-phosphate + H+  (cytosol)
   Genes: UAA_RS0213335 or KNZ77_RS15205 [WP_009891391.1] or WP_009890461.1 or WP_009892007.1
   MetaNetX MNXR99595

11. mannose-1-phosphate guanylyltransferase, EC 2.7.7.13
   GTP + H+ + D-Mannose 1-phosphate => GDP-alpha-D-mannose(2-) + Diphosphate  (cytosol)
   Genes: WP_009893726.1 or WP_009893726.1
   Rhea 15232; KEGG R00885; MetaNetX MNXR101375

12. Mannose-1-Phosphate Guanylyltransferase (GDP), EC 2.7.7.22
   GDP + H+ + D-Mannose 1-phosphate => GDP-alpha-D-mannose(2-) + phosphate  (cytosol)
   Genes: UAA_RS0215950 or UAA_RS0215950
   Rhea 12908; KEGG R00883; MetaNetX MNXR101376

13. Phosphomannomutase, EC 5.4.2.8
   D-Mannose 1-phosphate <=> D-Mannose 6-phosphate  (cytosol)
   Genes: UAA_RS0215955 or UAA_RS0210025
   Rhea 11143; KEGG R01818; MetaNetX MNXR101729

14. D-Sorbitol Dehydrogenase (D-Fructose Producing), EC 1.1.1.14, 1.1.1.15
   NAD+ + D-glucitol => D-Fructose + H+ + NADH  (cytosol)
   Genes: WP_009893579.1
   KEGG R00875; MetaNetX MNXR104283

15. Hexokinase (D-Fructose:ATP), EC 2.7.1.1, 2.7.1.4
   ATP + D-Fructose => ADP + D-Fructose 6-phosphate + H+  (cytosol)
   Genes: UAA_RS0211210 or WP_009889767.1
   KEGG R00867; MetaNetX MNXR100614

16. xylose isomerase, EC 5.3.1.5
   D-glucose <=> D-Fructose  (cytosol)
   Genes: (UAA_RS0217135 or WP_009891378.1) or (UAA_RS0218525 or WP_003435635.1)
   MetaNetX MNXR93649

17. salicylaldehyde:NAD+ oxidoreductase
   H2O + NAD+ + Salicylaldehyde <=> 2 H+ + NADH + Salicylic acid, o-Hydroxybenzoic acid  (cytosol)
   Genes: UAA_RS0218200 or KNZ77_RS16025 [WP_003422061.1]